De Novo Triacylglycerol Biosynthesis TG(14:0/20:4(5Z,8Z,11Z,14Z)/16:0) (SMP0016655, PW017530)

Organism: Homo sapiens
Category: Metabolite Pathway / Metabolic

Description
A triglyceride (TG, triacylglycerol, TAG, or triacylglyceride) is an ester derived from glycerol and three fatty acids. Triglycerides are the main constituents of body fat in humans and other animals, as well as vegetable fat. They are also present in the blood to enable the bidirectional transference of adipose fat and blood glucose from the liver, and are a major component of human skin oils. (Wikipedia) De novo biosynthesis of triglycerides is also known as the phosphatidic acid pathway, and it is mainly associated with the liver and adipose tissue. All membrane-localized enzymes are coloured dark green in the image. First, dihydroxyacetone phosphate (or glycerone phosphate) from glycolysis is used by the cytosolic enzyme glycerol-3-phosphate dehydrogenase [NAD(+)] to synthesize sn-glycerol 3-phosphate. Second, the mitochondrial outer membrane enzyme glycerol-3-phosphate acyltransferase esterifies an acyl-group to the sn-1 position of sn-glycerol 3-phosphate to form 1-acyl-sn-glycerol 3-phosphate (lysophosphatidic acid or LPA). The next three steps are localized to the endoplasmic reticulum membrane. The enzyme 1-acyl-sn-glycerol-3-phosphate acyltransferase converts LPA into phosphatidic acid (1,2-diacyl-sn-glycerol 3-phosphate) by esterifying an acyl-group to the sn-2 position of the glycerol backbone. Next, magnesium-dependent phosphatidate phosphatase catalyzes the conversion of phosphatidic acid into diacylglycerol. Last, the enzyme diacylglycerol O-acyltransferase synthesizes triacylglycerol from diacylglycerol and a fatty acyl-CoA.

Reactions and transport
1. NADH + Dihydroxyacetone phosphate + Hydrogen Ion => NAD + Glycerol 3-phosphate; enzyme: Glycerol-3-phosphate dehydrogenase [NAD(+)], cytoplasmic (GPD1)
2. Tetradecanoyl-CoA + Glycerol 3-phosphate => Coenzyme A + LPA(14:0/0:0); enzyme: Glycerol-3-phosphate acyltransferase 1, mitochondrial (GPAM)
3. Arachidonyl-CoA + LPA(14:0/0:0) => Coenzyme A + PA(14:0/20:4(5Z,8Z,11Z,14Z)); enzyme: 1-acyl-sn-glycerol-3-phosphate acyltransferase alpha (AGPAT1)
4. PA(14:0/20:4(5Z,8Z,11Z,14Z)) + Water => DG(14:0/20:4(5Z,8Z,11Z,14Z)/0:0) + Phosphate; enzyme: Phosphatidate phosphatase LPIN1 (LPIN1)
5. DG(14:0/20:4(5Z,8Z,11Z,14Z)/0:0) + Palmityl-CoA => Coenzyme A + TG(14:0/20:4(5Z,8Z,11Z,14Z)/16:0); enzyme: Diacylglycerol O-acyltransferase 1 (DGAT1)

Linked pathways
Glycolysis via Dihydroxyacetone phosphate

Proteins
Glycerol-3-phosphate acyltransferase 1, mitochondrial (GPAM, Q9HCL2); Glycerol-3-phosphate dehydrogenase [NAD(+)], cytoplasmic (GPD1, P21695); 1-acyl-sn-glycerol-3-phosphate acyltransferase alpha (AGPAT1, Q99943); Diacylglycerol O-acyltransferase 1 (DGAT1, O75907); Phosphatidate phosphatase LPIN1 (LPIN1, Q14693)

Metabolites
Arachidonyl-CoA; Coenzyme A; DG(14:0/20:4(5Z,8Z,11Z,14Z)/0:0); Dihydroxyacetone phosphate; Glycerol 3-phosphate; Hydrogen Ion; LPA(14:0/0:0); NAD; NADH; PA(14:0/20:4(5Z,8Z,11Z,14Z)); Palmityl-CoA; Phosphate; TG(14:0/20:4(5Z,8Z,11Z,14Z)/16:0); Tetradecanoyl-CoA; Water

References
PMID 18238778, PMID 21873652, PMID 16214399, PMID 8944226, PMID 24549054, PMID 7772607, PMID 14702039, PMID 17974005